Bifidobacterium longum infantis ATCC 15697 (SysBioengLab/iLR578): Glutamate metabolism
Organism: Bifidobacterium longum subsp. infantis
5 reactions and 6 genes.

reaction | equation | compartment | EC | gene rule | PMID
glutamate racemase | D-Glutamate <=> L-glutamate(1-) | cytosol | 5.1.1.3 | Blon_0768 | -
Glutamine Synthetase | ATP + L-glutamate(1-) + Ammonium => ADP + L-glutamine + H+ + phosphate | cytosol | 6.3.1.2 | Blon_1893 or Blon_0852 | -
L-Glutamate:NADP+ oxidoreductase (transaminating) | 2 L-glutamate(1-) + NADP+ <=> 2-Oxoglutarate + L-glutamine + H+ + NADPH | cytosol | 1.4.1.13 | Blon_1481 and Blon_1482 | -
glutamate dehydrogenase (NADP) | L-glutamate(1-) + H2O + NADP+ <=> 2-Oxoglutarate + H+ + NADPH + Ammonium | cytosol | 1.4.1.4 | Blon_0011 | -
glutamate synthase (NADPH) | 2-Oxoglutarate + L-glutamine + H+ + NADPH => 2 L-glutamate(1-) + NADP+ | cytosol | 1.4.1.13 | Blon_1481 and Blon_1482 | -